SRR9220682.asm1 (Gibbons-Lab/2021_microbiome_course_data), a genome-scale metabolic model of an organism or community that the file does not name: subsystems with one or two reactions
The model file names no subsystems; reactions are grouped by the subsystem or pathway that their identifiers have in BiGG, VMH, KEGG or MetaCyc, so a group may be only a fragment of its pathway.

- H+ + L-Lactaldehyde + NADPH <=> 1,3-Propanediol + NADP+ in the cytosol. 1,3-propanediol dehydrogenase, encoded by k141_23_44.
- D-Mannose <=> D-Glucose in the cytosol. Manose epimerase, encoded by k141_113_19.
Subsystem: Alternate Carbon

- 2-Dehydro-D-gluconate + ATP + 2 H+ => 6-Phospho-2-dehydro-D-gluconate + ADP in the cytosol. Dehydrogluconokinase (EC 2.7.1.13), encoded by k141_12_5.
- 6-Phospho-2-dehydro-D-gluconate + NADPH <=> 6-Phospho-D-gluconate + 2 H+ + NADP+ in the cytosol. Phosphogluconate 2 dehydrogenase (EC 1.1.1.43), encoded by k141_77_32.
Subsystem: Glycolysis

- 2-Dehydropantoate <=> 3-Methyl-2-oxobutanoate + Formaldehyde in the cytosol. 2-dehydropantoate formaldehyde-lyase (3-methyl-2-oxobutanoate-forming) (EC 2.1.2.11, 4.1.2.12), no gene assigned.
- Beta-Alanine + ATP + (R)-Pantoate => AMP + H+ + (R)-Pantothenate + Diphosphate in the cytosol. Pantoate---beta-alanine ligase (EC 6.3.2.1), encoded by k141_31_65.
Subsystem: Pantothenate and CoA biosynthesis

- 4-Aminobutanal + H2O + NADP+ <=> 4-Aminobutanoate + 2 H+ + NADPH in the cytosol. 4-Aminobutyraldehyde:NAD+ oxidoreductase (EC 1.2.1.3), encoded by k141_77_16.
Subsystem: Urea cycle and metabolism of amino groups

- 4-Hydroxyphenylacetaldehyde + H2O + NAD+ <=> 4-Hydroxyphenylacetate + 2 H+ + NADH in the cytosol. Aldehyde dehydrogenase  4 hydroxyphenylacetaldehyde  NAD (EC 1.2.1.53), encoded by k141_47_162.
Subsystem: Aromatic Acid Breakdown

- Alpha-L-Arabinan (3 subunits) + 2 H2O => 3 L-Arabinose in the extracellular space. Alpha-N-arabinofuranosidase, encoded by k141_67_29.
- L-Arabinose + H+ + NADPH => L Arabinitol + NADP+ in the cytosol. Arabinose reductase (EC 1.1.1.2, 1.1.1.21), encoded by k141_105_103 or k141_47_139 or k141_60_13.
Subsystem: Pentose and glucuronate interconversions

- N-Acetyl-D-glucosamine 6-phosphate <=> N-Acetyl-D-glucosamine 1-phosphate in the cytosol. Phosphoacetylglucosamine mutase (EC 5.4.2.3), encoded by k141_12_39.
Subsystem: Aminosugars metabolism

- NAD+ + Tetradecanoyl-CoA (n-C14:0CoA) <=> H+ + NADH + Trans-Tetradec-2-enoyl-CoA in the cytosol. Acyl-CoA dehydrogenase (tetradecanoyl-CoA) (EC 1.3.99.3), no gene assigned.
Subsystem: Fatty Acid Degradation

- R Acetoin + CoA + NAD+ => Acetaldehyde + Acetyl-CoA + H+ + NADH in the cytosol. Acetoin dehydrogenase, encoded by k141_68_170.
Subsystem: Alternate Carbon, Butanediol Metabolism

- Adenosyl cobinamide + H2O <=> Adenosyl-cobyric acid + 1-Aminopropan-2-ol in the cytosol. MNXR85327 (EC 3.5.1.90), encoded by k141_12_23.
Subsystem: Vitamins & Cofactor Biosynthesis

- 2-Aminoethylphosphonate + Pyruvate => Phosphonoacetaldehyde + L-Alanine + H+ in the cytosol. 2 aminoethylphosphonate pyruvate transaminase (EC 2.6.1.37), encoded by k141_68_139.
Subsystem: aminophosphonate metabolism

- O Acetyl L homoserine + Hydrogen sulfide => Acetate + L-Homocysteine + H+ in the cytosol. O-aceytlhomoserine thiol lyase, encoded by k141_46_47.
Subsystem: Amino acid metabolism: Cysteine and Methionine metabolism

- 5-amino-1-(5-phospho-D-ribosyl)imidazole + CO2 <=> 5-amino-1-(5-phospho-D-ribosyl)imidazole-4-carboxylate + H+ in the cytosol. Phosphoribosylaminoimidazole carboxylase (EC 4.1.1.21), encoded by k141_112_193.
Subsystem: IMP Biosynthesis

- D Arabinose + H+ + NADPH => Arabl D c + NADP+ in the cytosol. ALDR, no gene assigned.
- Arabl D c + NAD+ => H+ + NADH + D-Xylulose in the cytosol. AL4D, encoded by k141_113_159.
Subsystem: Arabinogalactan biosynthesis

- (S)-3-Methyl-2-oxopentanoate + L-Glutamate <=> 2-Oxoglutarate + L-Isoleucine in the cytosol. Branched-chain-amino-acid transaminase, encoded by k141_23_23.
- 2-Oxoglutarate + D-Alanine <=> D-Glutamate + Pyruvate in the cytosol. D-alanine transaminase (EC 2.6.1.21), encoded by k141_104_9 or k141_112_150.
Subsystem: Stickland Reaction

- D-Glyceraldehyde + H+ + NADPH <=> Glycerol + NADP+ in the cytosol. Alcohol dehydrogenase  glycerol  NADP (EC 1.1.1.2, 1.1.1.21, 1.1.1.372, 1.1.1.72), encoded by k141_105_103 or k141_105_106 or k141_105_72 or k141_23_108 or k141_31_24 or k141_47_139 or k141_60_13 or k141_73_34.
- D-Glyceraldehyde + H2O + NAD+ => (R)-Glycerate + 2 H+ + NADH in the cytosol. D-Glyceraldehyde dehydrogenase (EC 1.2.1.3), encoded by k141_47_162 or k141_77_16.
Subsystem: Glycerolipid metabolism

- H+ + NADH + Propanal <=> NAD+ + 1-Propanol in the cytosol. Alcohol dehydrogenase Propanal (EC 1.1.1.1, 1.1.1.2, 1.1.1.202, 1.1.1.21, 1.1.1.51), encoded by k141_18_86 or k141_47_163 or k141_47_186.
- CoA + NAD+ + Propanal => H+ + NADH + Propanoyl-CoA in the cytosol. Methylmalonate-semialdehyde dehydrogenase (propanol) (EC 1.2.1.87), encoded by k141_18_75 or k141_77_16.
Subsystem: 1 2 Propanediol Catabolism

- L-Carnosine + H2O => Beta-Alanine + L-Histidine in the cytosol. Nalpha-(beta-alanyl)-L-histidine hydrolase IR, encoded by k141_112_144 or k141_5_32 or k141_99_91.
- Beta-Alanine + Pyruvate <=> L-Alanine + Malonate semialdehyde in the cytosol. B alanine pyruvate aminotransferase (EC 2.6.1.18), encoded by k141_60_50 or k141_96_84.
Subsystem: beta-Alanine metabolism

- ATP + H+ + Pantetheine 4'-phosphate => Dephospho-CoA + Diphosphate in the cytosol. ATP:pantetheine-4'-phosphate adenylyltransferase (EC 2.7.7.3), encoded by k141_5_29.
Subsystem: Cofactor and Prosthetic Group Biosynthesis, Pantothenate and CoA Biosynthesis

- L-Arginine + H2O => Ornithine + Urea in the cytosol. Arginase (EC 3.5.3.1), encoded by k141_105_67.
Subsystem: Urea cycle/amino group metabolism

- Cellobiose + H2O => 2 D-Glucose in the periplasm. Beta glucosidase  periplasmic, encoded by k141_46_17.
Subsystem: Cell Envelope Biosynthesis, Cellulose Metabolism

- 3-Ureidoisobutyrate + H2O + 2 H+ => L-3-Amino-isobutanoate + CO2 + Ammonium in the cytosol. Beta ureidopropionase, no gene assigned.
Subsystem: Alternate Carbon and Nitrogen source, Nucleotide Metabolism

- Cellobiose + Phosphate <=> D-Glucose 1-phosphate + D-Glucose in the cytosol. Cellobiose phosphorylase (EC 2.4.1.20), encoded by k141_12_12.
Subsystem: Cellulose Metabolism

- Choline + FAD => Betaine aldehyde + FADH2 in the cytosol. Choline dehydrogenase  FAD dependent (EC 1.1.99.1), encoded by k141_23_108.
Subsystem: Other function

- Carbon monoxide + 2 Oxidized ferredoxin + H2O <=> CO2 + 2 Reduced ferredoxin + 2 H+ in the cytosol. MNXR26399, encoded by k141_73_64.
Subsystem: Carbon metabolism

- 2 Ferricytochrome c C42H52FeN8O6S2 [cytosol] + Reduced pyrroloquinoline-quinone [periplasm] => 2 Ferrocytochrome c C42H53FeN8O6S2 [cytosol] + Pyrroloquinoline-quinone [periplasm]. Cytochrome c reductase  pqq dependent, no gene assigned.
- H2O + Phenethylamine + Pyrroloquinoline-quinone => Ammonium + Phenylacetaldehyde + Reduced pyrroloquinoline-quinone in the periplasm. Phenethylamine pqq  oxidoreductase  deaminating, encoded by k141_88_57.
Subsystem: Aromatic Compounds Degradation, Phenylacetyl CoA Catabolom

- 2 H+ [cytosol] + Menaquinol 7 [cytosol] + 0.5 O2 [cytosol] => H2O [cytosol] + 2 H+ [extracellular space] + Menaquinone 7 [cytosol]. Menaquinol oxidase  71 protons, encoded by k141_31_96.
- FMN C17H19N4O9P + H+ + NADPH => Flavin mononucleotide reduced C17H21N4O9P + NADP+ in the cytosol. FMN reductase  NADPH dependent, no gene assigned.
Subsystem: Membrane bioenergetics

- L-2,4-Diaminobutanoate + 2-Oxoglutarate + H+ <=> L-Aspartate 4-semialdehyde + L-Glutamate in the cytosol. DABA aminotransferase, encoded by k141_60_50 or k141_96_84.
Subsystem: Alternate Carbon and Nitrogen source, Ectoine Metabolism

- 2,3-Dihydrodipicolinate + H+ + NADH => NAD+ + 2,3,4,5-Tetrahydrodipicolinate in the cytosol. Dihydrodipicolinate reductase (NADH) reversible (EC 1.3.1.26), encoded by k141_31_29.
Subsystem: Lysine biosynthesis

- NADH + Orotate + H+ => (S)-Dihydroorotate + NAD+ in the cytosol. Dihydoorotic acid dehydrogenase (EC 1.3.1.14), encoded by k141_112_186.
Subsystem: Pyrimidine Biosynthesis

- D-2,3-Diketo 4-deoxy-epi-inositol + H2O => 2-Deoxy-5-keto-D-gluconic acid + H+ in the cytosol. D-2,3-Diketo 4-deoxy-epi-inositol dehydratase (EC 3.7.1), encoded by k141_23_106.
- CoA + Malonate semialdehyde + NAD+ => Acetyl-CoA + CO2 + NADH in the cytosol. Methylmalonate-semialdehyde dehydrogenase (malonic semialdehyde) (EC 1.2.1.18, 1.2.1.27), encoded by k141_77_16.
Subsystem: Inositol Metabolism

- 2,5-diketo-D-gluconate + H+ + NADPH => 2-Dehydro-D-gluconate + NADP+ in the cytosol. 2 5 diketo D gluconate reductase, no gene assigned.
Subsystem: Alternate Carbon, Ascorbate and Aldarate Metabolism

- FADH2 + Menaquinone 8 => FAD + Menaquinol 8 in the cytosol. Menaquinone:FAD oxidoreductase, encoded by k141_34_17 and k141_34_18.
- Hydrogen [cytosol] + 2 H+ [cytosol] + Menaquinone 8 [cytosol] => 2 H+ [extracellular space] + Menaquinol 8 [cytosol]. Hydrogenase (menaquinone8: 2 protons), encoded by k141_18_42 and k141_18_43 and k141_18_44 and k141_18_45.
Subsystem: Energy Metabolism

- Formate + NAD+ => CO2 + NADH in the cytosol. Formate dehydrogenase (EC 1.2.1.2), encoded by k141_113_4 or k141_60_32 or k141_73_52.
Subsystem: Methane metabolism

- Flavin mononucleotide reduced C17H21N4O9P + Hexanesulfonate + O2 => FMN C17H19N4O9P + H2O + H+ + Hexanal + Sulfite in the cytosol. FMN dependent monooxygenase  hexanesulfonate, no gene assigned.
- Flavin mononucleotide reduced C17H21N4O9P + O2 + Taurine => Aminoacetaldehyde C2H5NO + FMN C17H19N4O9P + H2O + H+ + Sulfite in the cytosol. FMN dependent monooxygenase  taurine, no gene assigned.
Subsystem: Phosphate and sulfur

- N1-(5-Phospho-D-ribosyl)glycinamide + H2O + 5,10-Methenyltetrahydrofolate => N2-Formyl-N1-(5-phospho-D-ribosyl)glycinamide + 2 H+ + 5,6,7,8-Tetrahydrofolate in the cytosol. FGFT_1, encoded by k141_112_195.
- Reduced ferredoxin + 3 H+ + 5,10-Methylenetetrahydrofolate => 5-Methyltetrahydrofolate + Oxidized ferredoxin in the cytosol. MRF, encoded by k141_31_111.
Subsystem: One carbon pool by folate

- Farnesyl diphosphate + Isopentenyl diphosphate => Geranylgeranyl diphosphate + Diphosphate in the cytosol. Farnesyltranstransferase (EC 2.5.1.29), encoded by k141_105_40 or k141_46_37.
Subsystem: Cholesterol metabolism

- Beta-1,3/1,4-glucan (Barley, n=4, Glc beta1->3,4 Glc) + 3 H2O => 4 D-Glucose in the cytosol. Glucan hydrolysis by beta-1,4- and beta-1,3 glucosidase, encoded by k141_46_17 or k141_47_161.
- Beta-1,3/1,4-glucan (Barley, n=6, Glc beta1->3,4 Glc) + 5 H2O => 6 D-Glucose in the cytosol. Glucan hydrolysis by beta-1,4- and beta-1,3 glucosidase, encoded by k141_46_17 or k141_47_161.
Subsystem: Glucan Metabolism

- (R)-S-Lactoylglutathione <=> Reduced glutathione + Methylglyoxal in the cytosol. Glyoxalase I; Ni-dependent (EC 4.4.1.5), no gene assigned.
Subsystem: Calvin cycle/Pentose phosphate pathway

- H+ + NADPH <=> Hydrogen + NADP+ in the cytosol. Bidirectional [NiFe] Hydrogenase (EC 1.12.1.3, 1.12.1.5), encoded by k141_60_32.
Subsystem: Hydrogen production

- 2 H+ + Hydroxylamine + NADH <=> H2O + NAD+ + Ammonium in the cytosol. Hydroxylamine reductase (EC 1.7.1.10, 1.7.99.1), encoded by k141_77_28.
Subsystem: Nitrite metabolism

- Mercaptopyruvate + Sulfite => Pyruvate + Thiosulfate in the cytosol. 3-Mercaptopyruvate:Cyanide Sulfurtransferase, no gene assigned.
Subsystem: Sulfite metabolism

- Isocitrate + NAD+ <=> 2-Oxoglutarate + CO2 + NADH in the cytosol. Isocitrate dehydrogenase (NAD) (EC 1.1.1.286, 1.1.1.41), encoded by k141_104_4.
Subsystem: Citrate cycle (TCA cycle)

- Acetyl-CoA + 17 H+ + 6 Malonyl CoA + 12 NADPH => 6 CO2 + 7 CoA + 5 H2O + 12 NADP+ + Tetradecanoate (n-C14:0) in the cytosol. B-ketoacyl synthetase (n-C14:0) (EC 2.3.1.41), encoded by (k141_96_128 and k141_96_130 and k141_96_131 and k141_96_132) or (k141_96_128 and k141_96_130 and k141_96_131 and k141_96_132 and k141_96_134).
Subsystem: Lipids

- Acetyl-CoA + 20 H+ + 7 Malonyl CoA + 14 NADPH => 7 CO2 + 8 CoA + 6 H2O + Hexadecanoate (n-C16:0) + 14 NADP+ in the cytosol. B-ketoacyl synthetase (palmitate, n-C16:0) (EC 2.3.1.41, 2.3.1.85), encoded by (k141_96_128 and k141_96_132) or (k141_96_130 and k141_96_131 and k141_96_132) or (k141_96_128 and k141_96_130 and k141_96_131 and k141_96_132 and k141_96_134).
Subsystem: Fatty acid elongation

- H2O + Laminaribiose => 2 D-Glucose in the cytosol. Laminaribiase, encoded by k141_46_17 or k141_47_161.
Subsystem: Laminarine Metabolism

- H+ + NADPH + 0.5 O2 => H2O + NADP+ in the cytosol. Mehler reaction (EC 1.6.3.2), encoded by k141_96_123.
Subsystem: Photosynthesis

- 2-C-methyl-D-erythritol 4-phosphate + CTP + H+ => 4-(cytidine 5'-diphospho)-2-C-methyl-D-erythritol + Diphosphate in the cytosol. 2-C-methyl-D-erythritol 4-phosphate cytidylyltransferase, encoded by k141_42_92.
Subsystem: Cofactor and Prosthetic Group Biosynthesis, Terpenoid backbone biosynthesis

- D-Mannitol + NAD+ => D-Fructose + H+ + NADH in the cytosol. Mannitol dehydrogenase (fructose) (EC 1.1.1.11, 1.1.1.67), encoded by k141_18_76.
- D-Mannitol + NAD+ <=> H+ + D-Mannose + NADH in the cytosol. Mannitol dehydrogenase (EC 1.1.1.255), encoded by k141_18_76.
Subsystem: Mannitol Metabolism

- 2 H+ + 5,10-Methylenetetrahydrofolate + NADPH => 5-Methyltetrahydrofolate + NADP+ in the cytosol. 5, 10 methylenetetrahydrofolate reductase NADPH (EC 1.5.1.20), encoded by k141_31_111 or k141_60_16.
Subsystem: Cofactor biosynthesis: Folate biosynthesis

- Nitrite [cytosol] <=> Nitrite [extracellular space]. Nitrite transport, extracellular, encoded by k141_112_49.
- Zinc [extracellular space] => Zinc [cytosol]. Cation Diffusion Facilitator (Cdf) Tcdb:2.A.4.2.3, encoded by k141_114_3 or k141_18_11 or k141_60_53 or k141_99_16.
Subsystem: Channel-type facilitator

- H+ + Ammonia <=> Ammonium in the cytosol. Ammomnium proton dissociation, spontaneous (no gene).
Subsystem: Other

- ATP + H2O => ADP + H+ + Phosphate in the cytosol. Nucleoside-triphosphatase (ATP) (EC 3.6.1.15, 3.6.1.3, 3.6.1.5, 3.6.1.8, 3.6.3.1, 3.6.3.10, 3.6.3.11, 3.6.3.12, 3.6.3.14, 3.6.3.15, 3.6.3.16, 3.6.3.17, 3.6.3.18, 3.6.3.19, 3.6.3.2, 3.6.3.20, 3.6.3.21, 3.6.3.22, 3.6.3.23, 3.6.3.24, 3.6.3.25, 3.6.3.26, 3.6.3.27, 3.6.3.28, 3.6.3.29, 3.6.3.3, 3.6.3.30, 3.6.3.31, 3.6.3.32, 3.6.3.33, 3.6.3.34, 3.6.3.35, 3.6.3.36, 3.6.3.37, 3.6.3.38, 3.6.3.39, 3.6.3.4, 3.6.3.40, 3.6.3.41, 3.6.3.42, 3.6.3.43, 3.6.3.44, 3.6.3.46, 3.6.3.47, 3.6.3.48, 3.6.3.49, 3.6.3.5, 3.6.3.50, 3.6.3.51, 3.6.3.52, 3.6.3.53, 3.6.3.54, 3.6.3.6, 3.6.3.7, 3.6.3.8, 3.6.3.9, 3.6.4.1, 3.6.4.10, 3.6.4.11, 3.6.4.12, 3.6.4.13, 3.6.4.2, 3.6.4.3, 3.6.4.4, 3.6.4.5, 3.6.4.6, 3.6.4.7, 3.6.4.8, 3.6.4.9), encoded by k141_12_66 or k141_18_16 or k141_68_192 or k141_68_205.
- ATP + H2O => ADP + H+ + Phosphate in the cytosol. ATP maintenance requirement (EC 3.6.1.15, 3.6.1.3, 3.6.1.5), no gene assigned.
Subsystem: Biomass and maintenance functions

- Dihydrosirohydrochlorin + NADP+ => H+ + NADPH + Sirohydrochlorin in the cytosol. PC2DHG, encoded by k141_60_48.
Subsystem: Porphyrin and chlorophyll metabolism

- Pyridoxamine + Pyruvate <=> L-Alanine + Pyridoxal in the cytosol. Pyridoxamine-pyruvic transaminase, no gene assigned.
- H+ + NADPH + Pyridoxal => NADP+ + Pyridoxine in the cytosol. Pyridoxine:NADP+ 4-oxidoreductase (EC 1.1.1.65), encoded by k141_105_106.
Subsystem: Vitamin B6 metabolism

- H+ + L-Phenylalanine => CO2 + Phenethylamine in the cytosol. L-Phenylalanine carboxy-lyase (EC 4.1.1.28, 4.1.1.53), encoded by k141_105_65.
- H2O + O2 + Phenethylamine => Hydrogen peroxide + Ammonium + Phenylacetaldehyde in the cytosol. Phenethylamine oxidase (EC 1.4.3.21, 1.4.3.22, 1.4.3.4, 1.4.3.6), encoded by k141_99_18.
Subsystem: Phenylalanine metabolism

- Phosphonoacetaldehyde + H2O + H+ + NAD+ => NADH + Phosphonoacetate in the cytosol. PHHL2, encoded by k141_47_162.
- H2O + Phosphonoacetate <=> Acetate + 3 H+ + Phosphate in the cytosol. PHHL, no gene assigned.
Subsystem: Phosphonate and phosphate metabolism

- 47 GDP + Polyphosphate 50 => 47 GTP + Inorganic triphosphate in the cytosol. Polyphosphate utilization  GDP dependent, encoded by k141_112_99.
- 47 ATP + Inorganic triphosphate <=> 47 ADP + Polyphosphate 50 in the cytosol. Polyphosphate kinase  PolyP synthesis, encoded by k141_112_99.
Subsystem: Inorganic polyphosphates metabolism

- D-4'-Phosphopantothenate + ATP + L-Cysteine => N-((R)-4-Phosphopantothenoyl)-L-cysteine + AMP + H+ + Diphosphate in the cytosol. 4'-Phosphopantothenate:L-cysteine ligase (EC 6.3.2.5), encoded by k141_42_101.
Subsystem: CoA Biosynthesis

- 2-Oxoglutarate + O2 + L-Proline => Trans 4 Hydroxy L proline + CO2 + Succinate in the cytosol. Prolyl 4-hydroxylase (EC 1.14.11.2), no gene assigned.
Subsystem: Amino acid metabolism: Proline and Arginine metabolism

- Alpha-D-Ribose 5-phosphate + Uracil => H2O + Pseudouridine 5 phosphate in the cytosol. Pseudouridylate synthase, encoded by k141_113_56 or k141_42_98.
Subsystem: Translation

- 2-Amino-4-hydroxy-6-(erythro-1,2,3-trihydroxypropyl)dihydropteridine triphosphate => 6-Pyruvoyl-5,6,7,8-tetrahydropterin + Inorganic triphosphate in the cytosol. 6-pyruvoyltetrahydropterin synthase (EC 4.2.3.12), encoded by k141_112_95 or k141_86_30.
Subsystem: Tetrahydrobiopterin

- H2O + Raffinose => D-Fructose + Melibiose in the cytosol. Raffinose hydrolyzing enzyme (EC 3.2.1.26), encoded by k141_57_8 or k141_86_28.
Subsystem: Raffinose Metabolism

- H2O + Raffinose => D-Fructose + Melibiose in the periplasm. Raffinose hydrolase (EC 3.2.1.26), encoded by k141_86_28.
Subsystem: Alternate Carbon source

- H2O + Sucrose 6-phosphate => Phosphate + Sucrose in the cytosol. Sucrose-phosphate phosphatase (EC 3.1.3.24), encoded by k141_46_24.
Subsystem: Glycogen and sucrose metabolism

- L-Cysteine + 1-deoxy-D-xylulose + L-Tyrosine => 4-Hydroxy-benzyl alcohol + 4-Methyl-5-(2-hydroxyethyl)-thiazole + CO2 + H2O + 2 H+ + Ammonium + Pyruvate in the cytosol. THZSN, encoded by k141_16_14.
Subsystem: Thiamin Biosynthesis

- 2-Oxoglutarate + L-Tryptophan <=> L-Glutamate + Indolepyruvate in the cytosol. Tryptophan transaminase (EC 2.6.1.27), encoded by k141_105_16 or k141_106_31 or k141_31_23 or k141_99_92.
Subsystem: Tryptophan metabolism

- UDP-N-acetyl-D-glucosamine <=> UDP-N-acetyl-D-galactosamine in the cytosol. UDP-N-acetylglucosamine 4-epimerase (EC 5.1.3.2, 5.1.3.7), encoded by k141_47_116.
Subsystem: Aminosugar metabolism

- Phosphoenolpyruvate + UDP-N-acetyl-D-glucosamine => Phosphate + UDP-N-acetyl-3-O-(1-carboxyvinyl)-D-glucosamine in the cytosol. UDP-N-acetylglucosamine 1-carboxyvinyltransferase, encoded by k141_13_1.
- Undecaprenyl-diphospho-N-acetylmuramoyl-L-alanyl-gamma-D-glutamyl-L-lysyl-D-alanyl-D-alanine + UDP-N-acetyl-D-glucosamine <=> Undecaprenyl-diphospho-N-acetylmuramoyl-(N-acetylglucosamine)-L-alanyl-gamma-D-glutamyl-L-lysyl-D-alanyl-D-alanine + UDP + H+ in the cytosol. UDP-N-acetylglucosamine-N-acetylmuramyl-(pentapeptide)pyrophosphoryl-undecaprenol N-acetylglucosamine transferase, encoded by k141_96_199.
Subsystem: Cell Wall/Membrane/Envelope Metabolism

- H+ + NADH + UDP-N-acetyl-3-O-(1-carboxyvinyl)-D-glucosamine => NAD+ + UDP-N-acetylmuramate in the cytosol. UAGHD, encoded by k141_68_55.
Subsystem: Amino sugar and nucleotide sugar metabolism

- Undecaprenyl-diphospho-N-acetylmuramoyl-L-alanyl-gamma-D-glutamyl-L-lysyl-D-alanyl-D-alanine + UDP-N-acetyl-D-glucosamine => H+ + Undecaprenyl-diphospho-N-acetylmuramoyl-(N-acetylglucosamine)-L-alanyl-gamma-D-glutamyl-L-lysyl-D-alanyl-D-alanine + UDP in the cytosol. UDP-N-acetylglucosamine-N-acetylmuramyl-(pentapeptide)pyrophosphoryl-undecaprenol N-acetylglucosamine transferase (EC 2.4.1.227), no gene assigned.
Subsystem: Peptidoglycan Metabolism